SRR9222463.asm1 (Gibbons-Lab/2021_microbiome_course_data): Glutamate metabolism
Organism: an organism or community that the file does not name
7 reactions and 13 genes.
The model file names no subsystems; reactions are grouped by the subsystem or pathway that their identifiers have in BiGG, VMH, KEGG or MetaCyc, so a group may be only a fragment of its pathway.

- L-Glutamine + H2O -> L-Glutamate + Ammonium in the periplasm. Glutaminase (EC 1.4.1.13, 1.4.7.1, 3.5.1.2, 3.5.1.38, 4.3.3.6, 6.3.4.2, 6.3.5.2, 6.3.5.4, 6.3.5.5), encoded by k79_164_10. Rhea 15889, 15890; KEGG R00256; MetaNetX MNXR100030.
- N-Acetyl-D-glucosamine 1-phosphate + H+ + UTP <-> Diphosphate + UDP-N-acetyl-D-galactosamine in the cytosol. UDP N acetylglucosamine diphosphorylase (EC 2.7.7.23), encoded by k79_50_69. MetaNetX MNXR105047.
- ATP + L-Glutamate + Ammonium -> ADP + L-Glutamine + H+ + Phosphate in the cytosol. Glutamine synthetase (EC 6.3.1.2), encoded by k79_55_10. Rhea 16169, 16170; KEGG R00253; MetaNetX MNXR100024.
- L-Glutamine + H2O -> L-Glutamate + Ammonium in the cytosol. Glutaminase (EC 1.4.1.13, 1.4.7.1, 3.5.1.2, 3.5.1.38, 4.3.3.6, 6.3.4.2, 6.3.5.2, 6.3.5.4, 6.3.5.5), encoded by k79_164_10 or k79_169_15 or k79_37_3 or k79_37_4 or k79_92_33 or (k79_62_50 and k79_62_51). Rhea 15889, 15890; KEGG R00256; MetaNetX MNXR100030.
- L-Glutamate + H2O + NADP+ <-> 2-Oxoglutarate + H+ + NADPH + Ammonium in the cytosol. Glutamate dehydrogenase (NADP) (EC 1.4.1.13, 1.4.1.3, 1.4.1.4), encoded by k79_166_13. Rhea 11612, 11613; KEGG R00248; MetaNetX MNXR100086.
- 2-Oxoglutarate + L-Glutamine + H+ + NADH -> 2 L-Glutamate + NAD+ in the cytosol. Glutamate synthase  NADH2 (EC 1.4.1.14), encoded by k79_153_32 or k79_166_13 or (k79_126_20 and k79_126_21 and k79_166_13). Rhea 13753, 13754; KEGG R00093; MetaNetX MNXR100289.
- 2-Oxoglutarate + L-Glutamine + H+ + NADPH -> 2 L-Glutamate + NADP+ in the cytosol. Glutamate synthase (NADPH) (EC 1.4.1.13), encoded by k79_153_32 or k79_166_13. Rhea 15501, 15502; KEGG R00114; MetaNetX MNXR100291.